Generated by homology with MetaCyc database (JunGeng/Microbiota-D3): Reactions with no subsystem (part 1 of 2)
Organism: Haemophilus haemolyticus
338 reactions and 318 genes.

- Nucleoside-3-5-bisphosphate + H2O → Nucleoside-Monophosphates + phosphate in the system. 3',5'-nucleoside bisphosphate phosphatase (EC 3.1.3.97), encoded by WP_005645296.1. Rhea 43533.
- Nucleoside-Monophosphates + H2O → Nucleosides + phosphate in the system. nucleoside monophosphate phosphatase (EC 3.1.3.31), encoded by WP_005644499.1.
- L-allo-threonine + NADP+ → L-2-amino-3-oxobutanoate + NADPH + H+ in the system. L-allo-threonine dehydrogenase, encoded by WP_005644655.1. Rhea 30056.
- A(H2) + hydroxylamine + H+ → ammonium + an oxidized electron carrier + H2O in the system. hydroxylamine reductase (EC 1.7.99.1), encoded by WP_005644113.1. Rhea 22054; KEGG R00284.
- ATP + CoA + palmitoleate → AMP + palmitoleoyl-CoA + diphosphate in the system. palmitoleoyl-CoA synthetase (transporting) (EC 6.2.1.3), encoded by WP_005645934.1. PMID 10328825, 12966144, 12034706.
- ATP + CoA + oleate → AMP + oleoyl-CoA + diphosphate in the system. oleoyl-CoA synthetase (transporting) (EC 6.2.1.3), encoded by WP_005645934.1. PMID 10328825, 12966144, 12034706.
- ATP + CoA + cis-vaccenate → AMP + cis-vaccenoyl-CoA + diphosphate in the system. cis-vaccenoyl-CoA synthetase (transporting) (EC 6.2.1.3), encoded by WP_005645934.1. PMID 10328825, 12966144, 12034706.
- 5-methoxycarbonylmethoxyU34-tRNA + S-Adenosyl-L-methionine → S-adenosyl-L-homocysteine + H+ + a 5-(methoxycarbonylmethoxy)-2'-O-methyluridine34 in tRNA in the system. tRNA (5-methoxycarbonylmethoxyuridine)-ribose methyltransferase, encoded by WP_005644428.1.
- ATP + N6-L-threonylcarbamoyladenine37-tRNAs → ADP + Cyclic-N6-threonylcarbamoyl-A37-tRNAs + H+ + phosphate in the system. tRNA threonylcarbamoyladenosine dehydratase, encoded by WP_075564432.1.
- N6-L-threonylcarbamoyladenine37-tRNAs + S-Adenosyl-L-methionine → S-adenosyl-L-homocysteine + N6-met-threonylcarbamoyl-A37-tRNAs + H+ in the system. tRNA m6t6A37 methyltransferase, encoded by WP_005643958.1.
- CPD3O-0 + NAD+ + H2O → 2''-O-acetyl-ADP-ribose + nicotinamide + Protein-L-lysine in the system. protein-lysine deacetylase, encoded by WP_005637835.1. Rhea 43637.
- glutathionylspermidine + H2O ⇌ glutathione + spermidine in the system. glutathionylspermidine amidase (EC 3.5.1.78), encoded by WP_005647157.1. Rhea 17176; KEGG R01918.
- ATP + L-alanyl-gamma-D-glutamyl-meso-2,6-diaminopimeloyl-D-alanine + UDP-N-acetyl-alpha-D-muramate → ADP + H+ + phosphate + UDP-N-acetylmuramoyl-L-alanyl-gamma-D-glutamyl-meso-2,6-diaminopimeloyl-D-alanine in the system. UDP-N-acetylmuramate:L-alanyl-gamma-D-glutamyl-meso-diaminoheptanedioate-D-alanine ligase (EC 6.3.2.45), encoded by WP_005645139.1.
- 3-methylcrotonoyl-CoA-carboxylase-lysine + NADPH + oxygen + H+ → EF-P-lysyl-hydroxylysine + NADP+ + H2O in the system. EF-P-Lys34 hydroxylase, encoded by WP_005645011.1.
- 16S -rRNA adenine + S-Adenosyl-L-methionine → 23S-rRNA-N6-m-adenine1618 + S-adenosyl-L-homocysteine + H+ in the system. 23S rRNA m6A2030 methyltransferase (EC 2.1.1.266), encoded by WP_005646739.1. Rhea 43737.
- 23S-rRNA-guanine-2069 + S-Adenosyl-L-methionine → 23S-rRNA-N7-methylguanine-2069 + S-adenosyl-L-homocysteine in the system. 23S rRNA m7G2069 methyltransferase (EC 2.1.1.264), encoded by WP_005645137.1. Rhea 43773.
- glycerol 2-phosphate + H2O → glycerol + phosphate in the system. glycerol-2-phosphate phosphatase;glycerol-2-phosphatase (EC 3.1.3.19), encoded by suhB. Rhea 13106; KEGG R01043.
- 16S-rRNA-guanine1516 + S-Adenosyl-L-methionine → 16S-rRNA-N2methylguanine1516 + S-adenosyl-L-homocysteine + H+ in the system. 16S rRNA m2G1516 methyltransferase (EC 2.1.1.242), encoded by WP_005645650.1. Rhea 43221.
- NADH + H+ + 2 Quinones → NAD+ + 2 Semiquinones in the system. FMN dependent NADH:quinone reductase,, encoded by WP_005644848.1.
- tellurite + S-Adenosyl-L-methionine → S-adenosyl-L-homocysteine + methanetelluronate in the system. tellurite methyltransferase (EC 2.1.1.265), encoded by WP_005646637.1. PMID 11053398, 21244361. Rhea 34540.
- ATP + 4-hydroxy-L-threonine → 4-phosphooxy-L-threonine + ADP + H+ in the system. 4-hydroxythreonine kinase, encoded by WP_005646252.1. Rhea 28787.
- ITP + H2O → IMP + diphosphate + H+ in the system. inosine triphosphate pyrophosphatase (EC 3.6.1.66, 3.6.1.9), encoded by WP_005644308.1. Rhea 29400; KEGG R00720.
- GTP + H2O → GDP + H+ + phosphate in the system. GTPase;GTP triphosphatase;GTP phosphatase;GTP phosphohydrolase;GTPase, ribosome-stimulated (EC 3.6.5.1, 3.6.5.2, 3.6.5.3, 3.6.5.4, 3.6.5.5, 3.6.5.6, 3.6.1.15), encoded by WP_005644095.1 or WP_005644975.1 or WP_005645020.1 or WP_005645168.1 or WP_005645535.1 or WP_005645787.1 or WP_005646332.1 or WP_005646435.1 or WP_075564397.1. Rhea 19670; KEGG R00335.
- methyl red + 2 NADH + 2 H+ → anthranilate + N,N-dimethyl-1,4-phenylenediamine + 2 NAD+ in the system. FMN dependent NADH-azoreductase (EC 1.7.1.17), encoded by WP_005644848.1.
- N-acetyl-alpha-neuraminate ⇌ N-acetyl-beta-neuraminate in the system. N-acetylneuraminate mutarotase (EC 5.1.3.24), encoded by WP_075564434.1. Rhea 25236.
- ALLO-THR → acetaldehyde + glycine in the system. allothreonine acetaldehyde-lyase (glycine-forming), encoded by WP_005645550.1.
- ADP + ATP + H+ → bis(5'-adenosyl) triphosphate + diphosphate in the system. Ap3A synthetase, encoded by WP_005646493.1.
- 2 ATP + H+ → bis(5'-adenosyl) tetraphosphate + diphosphate in the system. Ap4A synthetase, encoded by WP_005646493.1. Rhea 34935.
- bis(5'-adenosyl) tetraphosphate + H2O → 2 ADP + 2 H+ in the system. diadenosine tetraphosphatase (EC 3.6.1.41), encoded by WP_005643989.1. Rhea 24253; KEGG R00125.
- CPD-16398 + L-1-PHOSPHATIDYL-ETHANOLAMINE → CPD-16401 + 1,2-Diacyl-sn-glycerol in the system. phosphoethanolamine transferase, encoded by WP_005644314.1 or WP_075564379.1.
- General-Protein-Substrates + H2O → 2 H+ + 2 C-terminal proteinogenic amino-acid residue in the system. alanyl aminopeptidase, encoded by WP_005645401.1.
- L-lysine ⇌ (R)-beta-lysine in the system. lysine 2,3-aminomutase, encoded by WP_005647104.1. Rhea 44151.
- ATP + (R)-beta-lysine + 3-methylcrotonoyl-CoA-carboxylase-lysine → AMP + EF-P-lysyl-lysine + diphosphate + H+ in the system. EF-P-lysine lysyltransferase, encoded by WP_005646020.1.
- Peptidoglycan-dimer → GlcNAc-1-6-anhydro-MurNAc-pentapeptide + NAcMur-Peptide-NAcGlc-Undecaprenols in the system. murein hydrolase, encoded by WP_005633213.1 or WP_005645644.1 or WP_005645983.1 or WP_032826606.1.
- DNA-3-methyladenines + H2O → 3-methyladenine + DNA with removed adenine mismatch leaving an AP site in the system. 3 methyl-adenine DNA glycosylase (EC 3.2.2.20), encoded by WP_005644124.1.
- beta-D-fructofuranose 1-phosphate + H2O → beta-D-fructofuranose + phosphate in the system. fructose-1-phosphatase, encoded by DQN30_RS01865. Rhea 35604.
- ADP-L-glycero-beta-D-manno-heptose + alpha-Kdo-(2->4)-alpha-Kdo-(2->6)-lipid IVA → ADP + heptosyl-Kdo2-lipid IVA + H+ in the system. ADP-heptose:Kdo2-lipid IVA-heptosyltransferase, encoded by WP_032826471.1.
- N-(4-aminobenzoyl)-L-glutamate + H2O → L-glutamate + 4-aminobenzoate in the system. p-aminobenzoylglutamate hydrolase;p-aminobenzoyl-glutamate hydrolase, encoded by WP_032826462.1. Rhea 35496.
- ATP + L-glutamate + a [protein] C-terminal L-glutamate → ADP + CPD0-2471 + H+ + phosphate in the system. ribosomal protein S6 modification, encoded by WP_005644750.1.
- NADH + H2O → AMP + reduced beta-nicotinamide D-ribonucleotide + 2 H+ in the system. NADH pyrophosphatase (EC 3.6.1.22), encoded by WP_005646856.1. Rhea 48869.
- GMP-N-epsilon-(N-alpha-acetyl lysine methyl ester) 5'-phosphoramidate + H2O → N-alpha-acetyl lysine methyl ester + GMP in the system. purine nucleoside phosphoramidase, encoded by WP_005645938.1. Rhea 33396.
- dATP + H2O → dAMP + diphosphate + H+ in the system. pyrophosphohydrolase (EC 3.6.1.9), encoded by WP_075564390.1. Rhea 28335.
- Deoxy-Ribonucleoside-Monophosphates + H2O → Deoxy-Ribonucleosides + phosphate in the system. 2'-deoxyribonucleoside 5'-monophosphate phosphatase;5'-deoxynucleotidase;5'-deoxyribonucleotidase (EC 3.1.3.89), encoded by WP_005644499.1. Rhea 36168.
- -Gln- + S-Adenosyl-L-methionine → S-adenosyl-L-homocysteine + H+ + N(5)-methyl-L-glutamine residue in the system. protein-(glutamine-N5) methyltransferase (EC 2.1.1.297), encoded by WP_005645045.1. Rhea 42897.
- CPD0-1181 + H2O → CPD0-1182 + CPD0-1183 in the system. peptidoglycan DD-endopeptidase MepM;murein DD-endopeptidase;peptidoglycan DD-endopeptidase MepH;meso-diaminopimelic acid-D-alanyl endopeptidase, encoded by WP_005637838.1 or WP_005644810.1 or WP_005644897.1 or WP_005646604.1 or WP_075564437.1.
- CPD0-1182 + CPD0-1183 → CPD0-1185 + D-alanine + H+ in the system. L,D-transpeptidase, encoded by WP_032826504.1.
- CPD0-1185 + H+ + H2O → CPD0-1183 + CPD0-1184 in the system. peptidoglycan LD-endopeptidase, encoded by WP_005646604.1.
- D-alanine + pyridoxal 5'-phosphate ⇌ pyridoxamine 5'-phosphate + pyruvate in the system. D-alanine transaminase, encoded by WP_005645550.1. Rhea 28565; KEGG R01147.
- L-alanyl-gamma-D-glutamyl-L-lysyl-D-alanyl-D-alanine + H2O ⇌ L-alanyl-gamma-D-glutamyl-L-lysyl-D-alanine + D-alanine in the system. D-alanyl-D-alanine carboxypeptidase (EC 3.4.16.4), encoded by WP_005646280.1.
- Nalpha,Nepsilon-diacetyl-lysyl-D-alanyl-D-alanine + H2O ⇌ Nalpha,Nepsilon-diacetyl-lysyl-D-alanine + D-alanine + H+ in the system. D-alanyl-D-alanine carboxypeptidase (EC 3.4.16.4), encoded by WP_005646280.1.
- General-Protein-Substrates + H2O → 2 H+ + 2 C-terminal proteinogenic amino-acid residue in the system. serine endoprotease, encoded by WP_005645878.1 or WP_005646613.1.
- 2,3-dihydroxybenzoate + oxygen → 2-carboxymuconate + 2 H+ in the system. 2,3-dihydroxybenzoate:oxygen oxidoreductase, encoded by WP_005646164.1.
- 3-sulfino-L-alanine + H2O → L-alanine + H+ + sulfite in the system. cysteine sulfinate desulfinase, encoded by WP_005644694.1. Rhea 28278; KEGG R00863.
- 2'-deoxyuridine in DNA + H2O → DNA with removed adenine mismatch leaving an AP site + uracil in the system. uracil-DNA glycosylase (EC 3.2.2.27), encoded by WP_005630296.1.
- NADP+ + L-serine → 2-aminomalonate semialdehyde + NADPH + H+ in the system. 3-hydroxy acid dehydrogenase, encoded by WP_005644655.1. Rhea 21597; KEGG R06126.
- ATP + H2O → ADP + H+ + phosphate in the system. glutathione exporter, encoded by WP_005644177.1 or WP_005644221.1 or WP_005646343.1 or WP_005646420.1.
- H2O + XTP → diphosphate + H+ + XMP in the system. xanthosine triphosphate pyrophosphatase (EC 3.6.1.66), encoded by WP_005644308.1. Rhea 28611; KEGG R02720.
- ammonium + ATP + XMP → AMP + GMP + diphosphate + 2 H+ in the system. xanthosine-5'-phosphate:ammonia ligase (AMP-forming), encoded by WP_005647119.1. Rhea 18302; KEGG R01230.
- dITP + H2O → dIMP + diphosphate + H+ in the system. deoxyinosine triphosphate pyrophosphatase (EC 3.6.1.66), encoded by WP_005644308.1. Rhea 28343; KEGG R03531.
- 4 Fe2+ + oxygen + 4 H+ → 4 Fe3+ + 2 H2O in the system. ferroxidase (EC 1.16.3.1), encoded by WP_005646164.1. Rhea 11149; KEGG R00078.
- ADP-D-ribose + H2O → AMP + ribose-5-phosphate + 2 H+ in the system. ADP-ribose pyrophosphatase;ADP-ribose pyrophosphohydrolase;ADP-sugar pyrophosphatase (EC 3.6.1.53, 3.6.1.13), encoded by WP_005645981.1. Rhea 10413; KEGG R01054.
- -Gln- + S-Adenosyl-L-methionine → S-adenosyl-L-homocysteine + H+ + N(5)-methyl-L-glutamine residue in the system. protein-glutamine N-methyltransferase (EC 2.1.1.298), encoded by WP_005646529.1. Rhea 45021.
- Deoxynucleoside 3'-phosphate + H2O → Deoxy-Ribonucleosides + phosphate in the system. 2'-deoxyribonucleoside 3'-monophosphate phosphatase (EC 3.1.3.34), encoded by WP_005644499.1. Rhea 10093; KEGG R02751.
- O-phospho-L-tyrosine + H2O → phosphate + L-tyrosine in the system. O-phospho-L-tyrosine phosphatase, encoded by WP_005644499.1.
- 2'-deoxyguanosine 3'-monophosphate + H2O → 2'-deoxyguanosine + phosphate in the system. 2'-deoxyguanosine 3'-monophosphate phosphatase (EC 3.1.3.34), encoded by WP_005644499.1.
- 2'-deoxyadenosine 3'-monophosphate + H2O → 2'-deoxyadenosine + phosphate in the system. 2'-deoxyadenosine 3'-monophosphate phosphatase (EC 3.1.3.34), encoded by WP_005644499.1.
- 2'-deoxyuridine 3'-monophosphate + H2O → 2'-deoxyuridine + phosphate in the system. 2'-deoxyuridine 3'-monophosphate phosphatase (EC 3.1.3.34), encoded by WP_005644499.1.
- 2'-deoxycytidine 3'-monophosphate + H2O → 2'-deoxycytidine + phosphate in the system. 2'-deoxycytidine 3'-monophosphate phosphatase (EC 3.1.3.34), encoded by WP_005644499.1.
- L-threonine 3-O-phosphate + H2O → phosphate + L-threonine in the system. L-threonine O-3-phosphate phosphatase, encoded by WP_005644499.1.
- FAD + -Thr- → AMP + Protein-flavinated-threonines in the system. flavin transferase (EC 2.7.1.180), encoded by WP_005645874.1. PMID 23558683.
- Cyclic-2-3-Ribonucleoside-Monophosphates + H2O → 3-Phosphomonucleotides + H+ in the system. 2',3'-cyclic nucleotide 2'-phosphodiesterase (EC 3.1.4.16), encoded by WP_005644164.1. Rhea 19622; KEGG R03423.
- 3-Phosphomonucleotides + H2O → phosphate + Ribonucleosides in the system. 3'-nucleotidase;nucleoside 3'-monophosphate phosphatase (EC 3.1.3.6), encoded by WP_005644164.1 or surE or WP_005644499.1. Rhea 10145; KEGG R03060.
- dGMP + H2O → 2'-deoxyguanosine + phosphate in the system. dGMP 5'-phosphate phosphohydrolase;dGMP phosphatase (EC 3.1.3.89), encoded by surE. PMID 15489502. Rhea 29382; KEGG R01968.
- adenosine 2',3'-cyclic monophosphate + H2O → adenosine 3'-monophosphate + H+ in the system. adenosine 2'3'-cyclic phosphodiesterase (EC 3.1.4.16), encoded by WP_005644164.1. PMID 3005231. Rhea 27889; KEGG R03537.
- adenosine 3'-monophosphate + H2O → adenosine + phosphate in the system. adenosine 3' nucleotidase;adenosine 3'-phosphate phosphohydrolase;3'AMP phosphatase (EC 3.1.3.6), encoded by WP_005644164.1 or surE. PMID 15489502. Rhea 27901; KEGG R01562.
- cytidine 2',3'-cyclic monophosphate + H2O → cytidine-3'-monophosphate + H+ in the system. cytidine 2'3'-cyclic phosphodiesterase (EC 3.1.4.16), encoded by WP_005644164.1. PMID 3005231. Rhea 27885; KEGG R03929.
- cytidine-3'-monophosphate + H2O → cytidine + phosphate in the system. cytidine 3' nucleotidase;3'CMP phosphatase;cytidine 3'-phosphate phosphohydrolase (EC 3.1.3.6), encoded by WP_005644164.1 or surE. PMID 15489502. Rhea 27897; KEGG R02370.
- cytidine + GTP → CMP + GDP + H+ in the system. cytidine kinase (EC 2.7.1.213), encoded by WP_075564391.1. Rhea 28162; KEGG R00517.
- uridine 2'3'-cyclic monophosphate + H2O → uridine 3'-monophosphate + H+ in the system. uridine 2'3'-cyclic phosphodiesterase (EC 3.1.4.16), encoded by WP_005644164.1. PMID 3005231. Rhea 27881; KEGG R03538.
- uridine 3'-monophosphate + H2O → phosphate + uridine in the system. uridine 3' nucleotidase;3'UMP phosphatase (EC 3.1.3.6), encoded by WP_005644164.1. PMID 2158995. Rhea 27891; KEGG R01877.
- GTP + uridine → GDP + H+ + UMP in the system. uridine kinase (EC 2.7.1.48), encoded by WP_075564391.1. Rhea 27650; KEGG R00968.
- UDP-alpha-D-galactose + di-trans,octa-cis-undecaprenyl phosphate ⇌ alpha-D-galactosyl-diphosphoundecaprenol + UMP in the system. undecaprenyl-phosphate galactose phosphotransferase (EC 2.7.8.6), encoded by WP_005645780.1. Rhea 28117; KEGG R01535.
- carbonic acid ⇌ CO2 + H2O in the system. carbonic anhydrase (EC 4.2.1.1), encoded by WP_005645039.1. Rhea 10751; KEGG R00132.
- ammonium + ATP + hydrogencarbonate ⇌ ADP + carbamoyl phosphate + H+ + H2O in the system. carbamate kinase (EC 2.7.2.2), encoded by arcC. PMID 16590733, 11078889. Rhea 10155; KEGG R00150.
- ATP + carbamoyl phosphate + C-terminal L-cysteine + H2O → AMP + C-terminal S-carboxamide-L-cysteinyl residue + diphosphate + H+ + phosphate in the system. carbamoyltransferase, encoded by WP_005645326.1.
- ATP + C-terminal S-carboxamide-L-cysteinyl residue → ADP + HypE-S-cyanate + H+ + phosphate in the system. [HypE]-S-carboxamide dehydratase, encoded by WP_005644812.1. PMID 15291820.
- AMP + GTP → ADP + GDP in the system. AMP kinase (GTP) (EC 2.7.4.4), encoded by WP_005625977.1. PMID 8650159. Rhea 29864.
- guanosine 2',3'-cyclic monophosphate + H2O → guanosine 3'-monophosphate + H+ in the system. guanosine 2'3'-cyclic phosphodiesterase (EC 3.1.4.16), encoded by WP_005644164.1. Rhea 27861; KEGG R05135.
- guanosine 3'-monophosphate + H2O → guanosine + phosphate in the system. guanosine 3' nucleotidase (EC 3.1.3.6), encoded by WP_005644164.1. PMID 15489502. Rhea 27865; KEGG R02148.
- 8-oxo-GDP + H2O → 8-oxo-GMP + H+ + phosphate in the system. 8-oxo-guanine diphosphate phosphatase;8-oxo-GDP diphosphatase, encoded by WP_005645826.1. PMID 22556419.
- Beta-Lactams + H2O → CPD-8550 + H+ in the system. carbapenemase;beta-lactamase;PSE-4 beta-lactamase;penicillinase (EC 3.5.2.6), encoded by WP_005646280.1. KEGG R03743.
- ATP + H2O → AMP + diphosphate + H+ in the system. ATP pyrophosphatase (EC 3.6.1.8), encoded by WP_032826591.1. Rhea 14246; KEGG R00087.
- ATP → cyclic-AMP + diphosphate in the system. adenylate cyclase (EC 4.6.1.1), encoded by WP_005646187.1. Rhea 15390; KEGG R00089.
- cyclic-AMP + H2O → AMP + H+ in the system. cAMP phosphodiesterase (EC 3.1.4.53), encoded by WP_005646018.1. Rhea 25278; KEGG R00191.
- sn-glycerol 3-phosphate + Palmitoyl-ACP → 1-palmitoyl-sn-glycerol 3-phosphate + Acyl carrier protein in the system. acyl-acp:sn-glycerol-3-phosphate 1-O-acyltransferase (glycerol-3-phosphate acyltransferase) (EC 2.3.1.15), encoded by WP_005646141.1.
- 1-palmitoyl-sn-glycerol 3-phosphate + Palmitoyl-ACP → Acyl carrier protein + dipalmitoyl phosphatidate in the system. acyl-[acp]:1-acyl-sn-glycerol-3-phosphate 2-O-acyltransferase (EC 2.3.1.51), encoded by WP_005639054.1.
- 1-palmitoyl-sn-glycerol 3-phosphate + O-(S-9Z-hexadecenoylpantetheine-4'-phosphoryl)-L-serine residue → Acyl carrier protein + 1-palmitoyl-2-palmitoleoyl-sn-glycerol 3-phosphate in the system. acyl-[acp]:1-acyl-sn-glycerol-3-phosphate 2-O-acyltransferase (EC 2.3.1.51), encoded by WP_005639054.1.
- 1-palmitoyl-sn-glycerol 3-phosphate + Myristoyl-ACP → Acyl carrier protein + 1-palmitoyl-2-myristoyl phosphatidate in the system. acyl-[acp]:1-acyl-sn-glycerol-3-phosphate 2-O-acyltransferase (EC 2.3.1.51), encoded by WP_005639054.1.
- ACYL-COA + H2O → CoA + Carboxylates + H+ in the system. acyl-CoA thioesterase;acyl-coA hydrolase (long chain) (EC 3.1.2.20), encoded by WP_005641128.1 or WP_005708204.1. Rhea 16782; KEGG R00383.
- -Gly- + Reduced-flavodoxins + S-Adenosyl-L-methionine → 5'-deoxyadenosine + FMNH + -Gly(.)- + L-methionine + H+ in the system. pyruvate formate lyase activating enzyme;Pfl-activating enzyme (EC 1.97.1.4), encoded by WP_005647113.1.
- 5'-deoxyadenosine + H2O → adenine + 5-deoxy-D-ribose in the system. 5'-deoxyadenosine nucleosidase, encoded by WP_005646574.1. Rhea 29860.
- DNA (CONTAINING 6-O-METHYLGUANINE) + PROT-CYS → DNA-Guanines + Protein-S-methyl-L-cysteine in the system. O6-alkylguanine-DNA-alkyltransferase;O-6-methylguanine-DNA methyltransferase (EC 2.1.1.63), encoded by WP_005645911.1. Rhea 24001; KEGG R04314.
- Ribonucleoside-Monophosphates + H2O → phosphate + Ribonucleosides in the system. UMP phosphatase;5'-nucleotidase;ribonucleoside monophosphate phosphohydrolase;nucleoside 5'-monophosphate phosphatase;5'-ribonucleotidase;pyrimidine nucleotidase (EC 3.1.3.5), encoded by surE or WP_005644499.1. Rhea 12485; KEGG R07297.
- L-serine → ammonium + pyruvate in the system. L-serine dehydratase;L-serine ammonia-lyase;serine deaminase;L-serine deaminase (EC 4.3.1.17), encoded by WP_005645776.1. Rhea 19170; KEGG R00220.
- DNA containing an apurinic/apyrimidinic site → 3-terminal-unsaturated-sugars + 5-Phospho-terminated-DNAs + H+ in the system. DNA-AP site lyase (EC 4.2.99.18), encoded by WP_005645462.1.
- 3-Hydroxy-Terminated-DNAs + 5-Phospho-terminated-DNAs + NAD+ → AMP + DNA-N + beta-nicotinamide D-ribonucleotide + H+ in the system. DNA ligase (EC 6.5.1.6, 6.5.1.2), encoded by WP_005645744.1. KEGG R00382.
- 8-oxo-dGDP + H2O → 8-oxo-dGMP + H+ + phosphate in the system. 8-oxo-deoxyguanine diphosphate phosphatase;8-oxo-dGDP diphosphatase (EC 3.6.1.58), encoded by WP_005645826.1. Rhea 32064.
- 1-acyl-sn-glycerol 3-phosphate + Saturated-Fatty-Acyl-ACPs → 2-3-4-Saturated-L-Phosphatidates + Acyl carrier protein in the system. acyl-[acp]:1-acyl-sn-glycerol-3-phosphate 2-O-acyltransferase (EC 2.3.1.51), encoded by WP_005639054.1.
- 2-3-4-Saturated-L-Phosphatidates + CTP + H+ → CDP-1,2-diglyceride + diphosphate in the system. CTP:2,3,4-saturated L-phosphatidate cytidylyltransferase (EC 2.7.7.41), encoded by WP_005645611.1.
- Gcv-H + Lipoyl-ACP → Acyl carrier protein + PROTEIN-LIPOYLLYSINE + H+ in the system. lipoyl-protein ligase, encoded by WP_005646309.1.
- adenosine 3',5'-bisphosphate + H2O → AMP + phosphate in the system. 3'(2'),5'-bisphosphate nucleotidase (EC 3.1.3.7), encoded by WP_032826483.1. Rhea 10041; KEGG R00188.
- Protein-With-N-Terminal-Met + H2O → L-methionine + N-Terminal amino acid in the system. methionine aminopeptidase (EC 3.4.11.18), encoded by WP_005638836.1.
- (2S)-2-(formylamino)-4-(methylthio)butanoyl + H2O → formate + (2S)-2-ammonio-4-(methylsulfanyl)butanoyl in the system. peptide deformylase (EC 3.5.1.88), encoded by WP_005643992.1. Rhea 24421; KEGG R05635.
- ⇌. succinate:L-aspartate antiporter;L-aspartate:succinate antiporter, encoded by WP_005644418.1 or WP_005646214.1.
- Peptidoglycans + H2O → ditrans,octacis-undecaprenyldiphospho-N-acetyl-(N-acetylglucosaminyl)muramate + CPD-17583 in the system. N-acetylmuramoyl-L-alanine amidase;N-acetylmuramyl-L-alanine amidase (EC 3.5.1.28, 3.4.24.32), encoded by WP_005646051.1. PMID 6126517, 5777325, 809432, 803507.
- Cis-vaccenoyl-ACPs + sn-glycerol 3-phosphate → Acyl carrier protein + 1-cis-vaccenoyl-sn-glycerol-3-phosphate in the system. acyl-acp:sn-glycerol-3-phosphate 1-O-acyltransferase (glycerol-3-phosphate acyltransferase) (EC 2.3.1.15), encoded by WP_005646141.1.
- 1-cis-vaccenoyl-sn-glycerol-3-phosphate + O-(S-9Z-hexadecenoylpantetheine-4'-phosphoryl)-L-serine residue → Acyl carrier protein + 1-cis-vaccenoyl-2-palmitoleoyl-sn-glycerol-3-phosphate in the system. acyl-[acp]:1-acyl-sn-glycerol-3-phosphate 2-O-acyltransferase (EC 2.3.1.51), encoded by WP_005639054.1.
- UDP-N-acetyl-alpha-D-muramoyl-L-alanyl-gamma-D-glutamyl-meso-2,6-diaminopimeloyl-D-alanyl-D-alanine + H2O → D-alanine + UDP-N-acetylmuramoyl-L-alanyl-gamma-D-glutamyl-meso-2,6-diaminopimeloyl-D-alanine in the system. muramoylpentapeptide carboxypeptidase;muramoyl pentapeptide carboxypeptidase (EC 3.4.17.8, 3.4.16.4), encoded by WP_005646280.1. KEGG R08850.
- L-amino acid tripeptide zwitterion + H2O → Amino-Acids-20 + DIPEPTIDES in the system. tripeptide aminopeptidase (EC 3.4.11.4), encoded by WP_005645339.1.
- DIPEPTIDES + H2O → 2 Amino-Acids-20 in the system. nonspecific dipeptidase (EC 3.4.13.18), encoded by WP_005644232.1.
- Peptide-with-N-terminal-Alanine + H2O → L-alanine + N-Terminal amino acid in the system. alanyl aminopeptidase (EC 3.4.11.14, 3.4.11.2), encoded by WP_005645401.1.
- DNA-containing-diamino-hydro-formamidops + H2O → 2,6-diamino-4-hydroxy-5-(N-methyl)formamidopyrimidine + DNA with removed adenine mismatch leaving an AP site in the system. DNA-formamidopyrimidine glycosylase (EC 3.2.2.23), encoded by WP_005645919.1.
- N-Acetyl-beta-D-Hexosaminides + H2O → Alcohols + N-acetyl-beta-D-hexosamines in the system. beta-N-acetylhexosaminidase;beta-N-acetylglucosaminidase;N-acetyl-beta-D-galactosaminidase (EC 3.2.1.52), encoded by WP_032826555.1.
- sn-glycerol 3-phosphate + Myristoyl-ACP → Acyl carrier protein + 1-myristoyl-sn-glycerol 3-phosphate in the system. acyl-acp:sn-glycerol-3-phosphate 1-O-acyltransferase (glycerol-3-phosphate acyltransferase) (EC 2.3.1.15), encoded by WP_005646141.1.
- 1-myristoyl-sn-glycerol 3-phosphate + Myristoyl-ACP → Acyl carrier protein + 1,2-dimyristoyl-sn-glycerol 3-phosphate in the system. acyl-[acp]:1-acyl-sn-glycerol-3-phosphate 2-O-acyltransferase (EC 2.3.1.51), encoded by WP_005639054.1.
- 1-myristoyl-sn-glycerol 3-phosphate + O-(S-9Z-hexadecenoylpantetheine-4'-phosphoryl)-L-serine residue → Acyl carrier protein + 1-myristoyl-2-palmitoleoyl-sn-glycerol 3-phosphate in the system. acyl-[acp]:1-acyl-sn-glycerol-3-phosphate 2-O-acyltransferase (EC 2.3.1.51), encoded by WP_005639054.1.
- ATP + biotin + H+ → biotinyl-5'-adenylate + diphosphate in the system. biotin-ATP ligase (EC 6.3.4.15), encoded by WP_075564428.1.
- acetyl-CoA + S18-N-terminal-L-alanine → Acetylated-S18-N-terminal-L-alanine + CoA + H+ in the system. ribosomal-protein-S18-alanine N-acetyltransferase (EC 2.3.1.266), encoded by WP_005646318.1. Rhea 16434; KEGG R04316.
- 23S-rRNA-uridine746 → 23S-rRNA-pseudouridine746 in the system. 23S rRNA pseudouridine746 synthase (EC 5.4.99.29), encoded by WP_005643973.1. Rhea 42549.
- Uridine32-in-tRNA → a pseudouridine32 in tRNA in the system. tRNA pseudouridine32 synthase (EC 5.4.99.28), encoded by WP_005643973.1. Rhea 42545.
- a tRNA uridine13 → a pseudouridine13 in tRNA in the system. tRNA pseudouridine13 synthase (EC 5.4.99.27), encoded by WP_005644078.1. Rhea 42541.
- a tRNA uridine65 → a pseudouridine65 in tRNA in the system. tRNA pseudouridine65 synthase (EC 5.4.99.26), encoded by WP_005645062.1.
- a tRNA uridine55 → a pseudouridine55 in tRNA in the system. tRNA pseudouridine55 synthase (EC 5.4.99.25), encoded by WP_005644751.1.
- 23S-rRNA-uridine955-2504-2580 → 23S-rRNA-pseudouridine955-2504-2580 in the system. 23S rRNA pseudouridine955/2504/2580 synthase (EC 5.4.99.24), encoded by WP_005645738.1. Rhea 42529.
- 23S-rRNA-uridine1911-1915-1917 → 23S-rRNA-pseudouridine1911-1915-1917 in the system. 23S rRNA pseudouridine1911/1915/1917 synthase (EC 5.4.99.23), encoded by WP_005645979.1. Rhea 42525.
- 23S-rRNA-uridine2605 → 23S-rRNA-pseudouridine2605 in the system. 23S rRNA pseudouridine2605 synthase (EC 5.4.99.22), encoded by WP_005646515.1. Rhea 42521.
- 23S-rRNA-uridine2457 → 23S-rRNA-pseudouridine2457 in the system. 23S rRNA pseudouridine2457 synthase (EC 5.4.99.20), encoded by WP_005644063.1. Rhea 38872.
- 16S-rRNA-uridine516 → 16S-rRNA-pseudouridine516 in the system. 16S rRNA pseudouridine516 synthase (EC 5.4.99.19), encoded by WP_005646535.1. Rhea 38868.
- Protein-With-N-Terminal-X-Pro + H2O → Amino-Acids-20 + H+ + Protein-With-N-Terminal-Pro in the system. barley leucine aminopeptidase;neutral leucine aminopeptidase;acidic-leucine aminopeptidase;cytosolic leucyl aminopeptidase;acidic leucine aminopeptidase (EC 3.4.11.9, 3.4.11.1), encoded by WP_005644888.1.
- CPD-19186 + PROT-CYS → Protein-S-methyl-L-cysteine + a thymine in DNA in the system. O4-methylthymine-DNA methyltransferase;O-4-methylthymine-DNA methyltransferase (EC 2.1.1.63), encoded by WP_005645911.1. Rhea 53429.
- PepB-Aminopeptidase-Substrates + H2O → Amino-Acids-20 + N-Terminal amino acid in the system. aminopeptidase (EC 3.4.11.23), encoded by WP_005645822.1.
- (R)-N(6)-dihydrolipoyl-L-lysine residue + NAD+ → Lipoyl-Protein-N6-lipoyllysine + NADH + H+ in the system. dihydrolipoamide dehydrogenase;dihydrolipoyl dehydrogenase;protein N6-(dihydrolipoyl)lysine:NAD+ oxidoreductase (EC 1.8.1.4), encoded by WP_005646505.1. Rhea 33059, 15045; KEGG R08550, R07618.
- S-Adenosyl-L-methionine + Uridine32-in-tRNA → 2'-O-methyluridine-containing rRNA + S-adenosyl-L-homocysteine + H+ in the system. tRNA Um32 methyltransferase (EC 2.1.1.200), encoded by WP_005645266.1. Rhea 42937.
- Cytidine-34-tRNAs + S-Adenosyl-L-methionine → 2-O-Methylcytidine-34-tRNAs + S-adenosyl-L-homocysteine + H+ in the system. tRNA (cytidine-2'-O)-ribose methyltransferase (EC 2.1.1.207), encoded by WP_005644428.1. Rhea 43085.
- N-Substituted-Aminoacyl-tRNA + H2O → N-Substituted-Amino-Acids + H+ + an uncharged tRNA in the system. peptidyl-tRNA hydrolase (EC 3.1.1.29), encoded by WP_005646001.1.
- Guanine37-in-tRNA + S-Adenosyl-L-methionine → S-adenosyl-L-homocysteine + H+ + an N1-methylguanine37 in tRNA in the system. tRNA (guanine37-N1)-methyltransferase;tRNA m1G37 methyltransferase (EC 2.1.1.228), encoded by WP_005645800.1. Rhea 36900; KEGG R00597.
- a tRNA uridine38-40 → a pseudouridine38-40 in tRNA in the system. tRNA pseudouridine38-40 synthase (EC 5.4.99.12), encoded by WP_005644789.1. Rhea 22377; KEGG R03020.
- NADPH + H+ + a tRNA containing uridine → NADP+ + a tRNA containing 5,6-dihydrouridine in the system. tRNA-dihydrouridine synthase;tRNA-dihydrouridine16 synthase, encoded by WP_005644196.1 or WP_005644390.1 or WP_005646865.1. PMID 11983710.
- DNA with A-GO mismatch + S-Adenosyl-L-methionine → S-adenosyl-L-homocysteine + DNA containing N6-methyladenine + H+ in the system. DNA adenine methyltransferase (EC 2.1.1.72), encoded by WP_005645595.1. Rhea 15198; KEGG R02961.